Biotin metabolism in an organism or community that the file does not name
Subsystem of BPE_RA12 (Devlin-Moyer/macaw), a genome-scale metabolic model of an organism or community that the file does not name. It holds 17 reactions and 23 genes.

1. 6-Carboxyhexanoyl-CoA:L-alanine C-carboxyhexanoyltransferase (decarboxylating) (R03210), EC 2.3.1.47
   L-Alanine + 6-Carboxyhexanoyl-CoA <=> CoA + CO2 + 8-Amino-7-oxononanoate  (system)
   Genes: BP2164

2. S-Adenosyl-L-methionine:8-amino-7-oxononanoate aminotransferase (R03231), EC 2.6.1.62
   S-Adenosyl-L-methionine + 8-Amino-7-oxononanoate <=> 7,8-Diaminononanoate + S-Adenosyl-4-methylthio-2-oxobutanoate  (system)
   Genes: BP2165

3. 7,8-Diaminononanoate:carbon-dioxide cyclo-ligase (R03182), EC 6.3.3.3
   ATP + CO2 + 7,8-Diaminononanoate <=> ADP + Orthophosphate + Dethiobiotin  (system)
   Genes: BP2162

4. dethiobiotin:sulfur sulfurtransferase (R01078), EC 2.8.1.6
   2 S-Adenosyl-L-methionine + 2 H+ + Dethiobiotin + 2 e- + Sulfur donor <=> 2 L-Methionine + Biotin + 2 5'-Deoxyadenosine  (system)
   Genes: BP2718

5. biotin:CoA ligase (AMP-forming); (R01074), EC 6.2.1.11, 6.3.4.9, 6.3.4.10, 6.3.4.11
   ATP + Biotin <=> Diphosphate + Biotinyl-5'-AMP  (system)
   Genes: BP0098

6. biotin:NADP+ S-oxidoreductase (biotin S-oxide-forming) (R10127), EC 1.-.-.-
   NADPH + H+ + Biotin sulfoxide <=> H2O + NADP+ + Biotin  (system)
   Genes: BP0675

7. pimeloyl-[acyl-carrier protein]:L-alanine C-pimeloyltransferase (decarboxylating) (R10124), EC 2.3.1.47
   L-Alanine + Pimeloyl-[acyl-carrier protein] <=> CO2 + Acyl-carrier protein + 8-Amino-7-oxononanoate  (system)
   Genes: BP2164

8. malonyl-[acyl-carrier protein]-methyl-ester:malonyl-[acyl-carrier protein]  C-acyltransferase (R10115), EC 2.3.1.41, 2.3.1.179
   Malonyl-[acyl-carrier protein] + Malonyl-[acp] methyl ester <=> CO2 + Acyl-carrier protein + 3-Ketoglutaryl-[acp] methyl ester  (system)
   Genes: BP2439

9. glutaryl-[acp]-methyl-ester:malonyl-[acyl-carrier protein] C-acyltransferase (decarboxylating) (R10119), EC 2.3.1.41, 2.3.1.179
   Malonyl-[acyl-carrier protein] + Glutaryl-[acp] methyl ester <=> CO2 + Acyl-carrier protein + 3-Ketopimeloyl-[acp] methyl ester  (system)
   Genes: BP2439

10. 3-hydroxypimeloyl-[acp]-methyl-ester:NADP+ oxidoreductase (R10120), EC 1.1.1.100
   NADPH + H+ + 3-Ketopimeloyl-[acp] methyl ester <=> NADP+ + 3-Hydroxypimeloyl-[acp] methyl ester  (system)
   Genes: BP0466 or BP0772 or BP0813 or BP0859 or BP1128 or BP1668 or BP1672 or BP1785 or BP2441 or BP2554 or BP3010

11. 3-hydroxypimeloyl-[acp]-methyl-ester hydro-lyase (R10121), EC 4.2.1.59
   3-Hydroxypimeloyl-[acp] methyl ester => H2O + Enoylpimeloyl-[acp] methyl ester  (system)
   Genes: BP1430

12. pimelyl-[acyl-carrier protein]-methyl-ester:NADP+ oxidoreductase (R10122), EC 1.3.1.10
   NADPH + H+ + Enoylpimeloyl-[acp] methyl ester <=> NADP+ + Pimeloyl-[acyl-carrier protein] methyl ester  (system)
   Genes: BP1002 or BP3215

13. pimeloyl-[acyl-carrier protein]-methyl-ester hydrolase (R09725), EC 3.1.1.85
   H2O + Pimeloyl-[acyl-carrier protein] methyl ester <=> Methanol + Pimeloyl-[acyl-carrier protein]  (system)
   Genes: BP2163

14. 3-hydroxyglutaryl-[acp]-methyl-ester:NADP+ oxidoreductase (R10116), EC 1.1.1.100
   NADPH + H+ + 3-Ketoglutaryl-[acp] methyl ester <=> NADP+ + 3-Hydroxyglutaryl-[acp] methyl ester  (system)
   Genes: BP0466 or BP0772 or BP0813 or BP0859 or BP1128 or BP1668 or BP1672 or BP1785 or BP2441 or BP2554 or BP3010

15. 3-hydroxyglutaryl-[acp]-methyl-ester hydro-lyase (R10117), EC 4.2.1.59
   3-Hydroxyglutaryl-[acp] methyl ester <=> H2O + Enoylglutaryl-[acp] methyl ester  (system)
   Genes: BP1430

16. glutaryl-[acp]-methyl-ester:NADP+ oxidoreductase (R10118), EC 1.3.1.10
   NADPH + H+ + Enoylglutaryl-[acp] methyl ester <=> NADP+ + Glutaryl-[acp] methyl ester  (system)
   Genes: BP1002 or BP3215

17. S-adenosyl-L-methionine:malonyl-[acyl-carrier protein] O-methyltransferase (R09543), EC 2.1.1.197
   S-Adenosyl-L-methionine + Malonyl-[acyl-carrier protein] <=> S-Adenosyl-L-homocysteine + Malonyl-[acp] methyl ester  (system)
   Genes: BP2162 or BP0599

Genes: BP0098, BP2718, BP2162, BP2164, BP2165, BP0599, BP2163, BP2439, BP0466, BP0772, BP0813, BP0859, BP1128, BP1668, BP1672, BP1785, BP2441, BP2554, BP3010, BP1430, BP1002, BP3215, BP0675